Pyruvate metabolism in Chlamydia psittaci 01DC11
Subsystem of Path2Models BMID000000142101, a genome-scale metabolic model of Chlamydia psittaci 01DC11. It holds 18 reactions and 20 genes.
The model assigns no subsystems; reactions are grouped by the KEGG pathway of their KEGG reaction, so a group may be only a fragment of its pathway. Arrows are two-way because the pipeline did not curate directions.

1. Acetyl-CoA:carbon-dioxide ligase (ADP-forming) (MNXR358_i), EC 6.4.1.2
   H(+) + malonyl-CoA(5-) + ADP + phosphate ⇌ acetyl-CoA(4-) + ATP + bicarbonate  (intracellular)
   Genes: CPS0A_0381 or CPS0A_0418 or CPS0A_0605 or CPS0A_0606

2. acetyl-CoA:enzyme N6-(dihydrolipoyl)lysine S-acetyltransferase (MNXR15075_i), EC 2.3.1.12
   dihydrolipoylprotein + acetyl-CoA(4-) ⇌ CoA + [Dihydrolipoyllysine-residue acetyltransferase] S-acetyldihydrolipoyllysine  (intracellular)
   Genes: CPS0A_0523 or CPS0A_0524 or CPS0A_0525 or CPS0A_1012

3. R03270 (MNXR59470_i), EC 1.2.4.1
   H(+) + [Dihydrolipoyllysine-residue acetyltransferase] S-acetyldihydrolipoyllysine + Thiamine diphosphate ⇌ 2-Hydroxyethyl-ThPP + Enzyme N6-(lipoyl)lysine  (intracellular)
   Genes: CPS0A_0524 or CPS0A_0525 or CPS0A_0523 or CPS0A_1012

4. pyruvate:thiamin diphosphate acetaldehydetransferase (decarboxylating) (MNXR59103_i), EC 1.2.4.1, 2.2.1.6, 4.1.1.1
   H(+) + H(+) + pyruvate + Thiamine diphosphate ⇌ CO(2) + 2-Hydroxyethyl-ThPP  (intracellular)
   Genes: CPS0A_0524 or CPS0A_0525 or CPS0A_0523 or CPS0A_1012

5. GTP:oxaloacetate carboxy-lyase (adding GTP;phosphoenolpyruvate-forming) (MNXR55831_i), EC 4.1.1.32
   H(+) + oxaloacetate + GTP ⇌ CO(2) + GDP(2-) + phosphoenolpyruvate  (intracellular)
   Genes: CPS0A_0993

6. ITP:oxaloacetate carboxy-lyase (adding ITP; phosphoenolpyruvate-forming) (MNXR57656_i), EC 4.1.1.32, 4.1.1.49
   H(+) + CO(2) + phosphoenolpyruvate + IDP ⇌ ITP(3-) + oxaloacetate  (intracellular)
   Genes: CPS0A_0993

7. (S)-malate:NAD+ oxidoreductase (MNXR3464_i), EC 1.1.1.299, 1.1.1.37, 1.1.1.38
   H(+) + NADH(2-) + oxaloacetate ⇌ NAD(+) + (S)-malate  (intracellular)
   Genes: CPS0A_0797

8. (S)-malate hydro-lyase (fumarate-forming) (MNXR2338_i), EC 4.2.1.2
   H2O + fumarate(2-) ⇌ (S)-malate  (intracellular)
   Genes: CPS0A_0812

9. (S)-malate:NADP+ oxidoreductase (MNXR3468_i), EC 1.1.1.299, 1.1.1.82
   H(+) + oxaloacetate + NADPH ⇌ NADP(+) + (S)-malate  (intracellular)
   Genes: CPS0A_0797

10. enzyme N6-(dihydrolipoyl)lysine:NAD+ oxidoreductase (MNXR60456_i), EC 1.8.1.4
   H(+) + NADH(2-) + Enzyme N6-(lipoyl)lysine ⇌ dihydrolipoylprotein + NAD(+)  (intracellular)
   Genes: CPS0A_1012 or CPS0A_0250 or CPS0A_0462 or CPS0A_0463 or CPS0A_0363 or CPS0A_0523 or CPS0A_0524 or CPS0A_0525

11. ATP:oxaloacetate carboxy-lyase (transphosphorylating;phosphoenolpyruvate-forming) (MNXR4383_i), EC 4.1.1.49
   CO(2) + ADP + phosphoenolpyruvate ⇌ ATP + oxaloacetate  (intracellular)
   Genes: CPS0A_0993

12. phosphate:oxaloacetate carboxy-lyase (adding phosphate;phosphoenolpyruvate-forming) (MNXR4381_i), EC 4.1.1.31
   H(+) + oxaloacetate + phosphate ⇌ CO(2) + H2O + phosphoenolpyruvate  (intracellular)
   Genes: CPS0A_0993

13. pyruvate:ferredoxin 2-oxidoreductase (CoA-acetylating) (MNXR56605_i), EC 1.2.7.-, 1.2.7.1
   H(+) + CO(2) + reduced ferredoxin + acetyl-CoA(4-) ⇌ CoA + oxidized ferredoxin + pyruvate  (intracellular)
   Genes: CPS0A_0523 or CPS0A_0524 or CPS0A_0525 or CPS0A_1012

14. ATP:pyruvate 2-O-phosphotransferase (MNXR4545_i), EC 2.7.1.40
   pyruvate + ATP ⇌ H(+) + ADP + phosphoenolpyruvate  (intracellular)
   Genes: CPS0A_0736 or CPS0A_0139

15. NTP:pyruvate O2-phosphotransferase (MNXR15015_i), EC 2.7.1.40
   pyruvate + ribonucleoside triphosphate ⇌ ribonucleoside diphosphate + phosphoenolpyruvate  (intracellular)
   Genes: CPS0A_0736

16. ATP:pyruvate,water phosphotransferase (MNXR4414_i), EC 2.7.9.2
   H2O + pyruvate + ATP ⇌ 2 H(+) + AMP + phosphoenolpyruvate + phosphate  (intracellular)
   Genes: CPS0A_0736

17. Acetyl-CoA:formate C-acetyltransferase (MNXR4175_i), EC 1.97.1.4, 2.3.1.54
   CoA + pyruvate ⇌ acetyl-CoA(4-) + formate  (intracellular)
   Genes: CPS0A_0523 or CPS0A_0524 or CPS0A_0525 or CPS0A_1012

18. Succinate:ubiquinone oxidoreductase (MNXR35686_i), EC 1.3.5.1
   succinate(2-) + Ubiquinone ⇌ Ubiquinol + fumarate(2-)  (intracellular)
   Genes: CPS0A_1048 or CPS0A_1049 or CPS0A_1050

Genes: CPS0A_0524, CPS0A_0525, CPS0A_0523, CPS0A_1012, CPS0A_0736, CPS0A_0139, CPS0A_0250, CPS0A_0462, CPS0A_0463, CPS0A_0363, CPS0A_0993, CPS0A_0812, CPS0A_0797, CPS0A_0381, CPS0A_0418, CPS0A_0605, CPS0A_0606, CPS0A_1048, CPS0A_1049, CPS0A_1050